AGORA2 Escherichia coli P0304777 15: ROS detoxification
Organism: Escherichia coli P0304777 15
3 reactions and 6 genes.

1. Superoxide Dismutase (SPODM), EC 1.15.1.1
   2 proton + 2 superoxide → Hydrogen peroxide + O2  (cytosol)
   Genes: ECP030477715_RS23035 or ECP030477715_RS10970 or ECP030477715_RS10920

2. hydrogen peroxide reductase (thioredoxin) (THIORDXi), EC 1.11.1.7
   Hydrogen peroxide + Reduced thioredoxin → 2 Water + Oxidized thioredoxin  (cytosol)
   Genes: ECP030477715_RS22370

3. Hydrogen-Peroxide:Hydrogen-Peroxide Oxidoreductase Ec:1.11.1.6 (r0010)
   2 Hydrogen peroxide → 2 Water + O2  (cytosol)
   Genes: ECP030477715_RS11370 or ECP030477715_RS23260

Genes: ECP030477715_RS23035, ECP030477715_RS10970, ECP030477715_RS10920, ECP030477715_RS22370, ECP030477715_RS11370, ECP030477715_RS23260